Transport in Legionella micdadei
Subsystem of KBase model GCF_000953635.1, a genome-scale metabolic model of Legionella micdadei. It holds 54 reactions and 35 genes.
The model file names no subsystems; reactions are grouped by the subsystem or pathway that their identifiers have in BiGG, VMH, KEGG or MetaCyc, so a group may be only a fragment of its pathway.

reaction | equation | compartment | EC | gene rule | PMID
L-methionine R-oxide transport via ABC system | H2O [cytosol] + ATP [cytosol] + L-methionine R-oxide [extracellular space] -> ADP [cytosol] + Phosphate [cytosol] + H+ [cytosol] + L-methionine R-oxide [cytosol] | several | - | LMI_RS04375 and LMI_RS04380 | -
Lead (Pb+2) ABC transporter | H2O [cytosol] + ATP [cytosol] + Pb [cytosol] -> ADP [cytosol] + Phosphate [cytosol] + H+ [cytosol] + Pb [extracellular space] | several | - | LMI_RS10650 and LMI_RS12440 and LMI_RS03670 | -
oligopeptide-transporting ATPase | H2O [cytosol] + ATP [cytosol] + L-alanylglycine [extracellular space] -> ADP [cytosol] + Phosphate [cytosol] + H+ [cytosol] + L-alanylglycine [cytosol] | several | 3.6.3.23, 3.A.1.5.- | LMI_RS09540 | -
Dipeptide transport via ABC system (ala-thr) | H2O [cytosol] + ATP [cytosol] + ala-L-Thr-L [extracellular space] -> ADP [cytosol] + Phosphate [cytosol] + H+ [cytosol] + ala-L-Thr-L [cytosol] | several | 3.A.1.5.- | LMI_RS09540 | -
phosphate ABC transporter permease protein | PPi [cytosol] + H+ [cytosol] -> PPi [extracellular space] + H+ [extracellular space] | several | - | LMI_RS00135 and LMI_RS12860 | -
Dipeptide transport via ABC system (ala-glu) | H2O [cytosol] + ATP [cytosol] + ala-L-glu-L [extracellular space] -> ADP [cytosol] + Phosphate [cytosol] + H+ [cytosol] + ala-L-glu-L [cytosol] | several | 3.A.1.5.- | LMI_RS09540 | -
Branched chain amino acid:H+ symporter (Leucine) | H+ [extracellular space] + L-Leucine [extracellular space] <-> H+ [cytosol] + L-Leucine [cytosol] | several | - | LMI_RS00890 | -
chromate transport out via proton antiport | H+ [extracellular space] + chromate [cytosol] <-> H+ [cytosol] + chromate [extracellular space] | several | 2.A.51.-.- | LMI_RS13410 | -
oligopeptide-transporting ATPase | H2O [cytosol] + ATP [cytosol] + Cys-Gly [extracellular space] -> ADP [cytosol] + Phosphate [cytosol] + H+ [cytosol] + Cys-Gly [cytosol] | several | 3.6.3.23, 3.A.1.5.- | LMI_RS09540 | -
nickel transport via ABC system | H2O [cytosol] + ATP [cytosol] + Ni2+ [extracellular space] -> ADP [cytosol] + Phosphate [cytosol] + H+ [cytosol] + Ni2+ [cytosol] | several | 3.6.3.24, 7.2.2.i | LMI_RS06645 | -
oligopeptide-transporting ATPase | H2O [cytosol] + ATP [cytosol] + Gly-Met [extracellular space] -> ADP [cytosol] + Phosphate [cytosol] + H+ [cytosol] + Gly-Met [cytosol] | several | 3.6.3.23, 3.A.1.5.- | LMI_RS09540 | -
cytochrome oxidase bo3 (ubiquinol-8: 2.5 protons) | 0.5 O2 [cytosol] + 2.5 H+ [cytosol] + Ubiquinol-8 [cytosol] -> H2O [cytosol] + 2.5 H+ [extracellular space] + Ubiquinone-8 [cytosol] | several | - | (LMI_RS08510 and LMI_RS00365 and LMI_RS08515 and LMI_RS00360) or LMI_RS01310 or (LMI_RS13120 and LMI_RS13115) | -
Hexadecanoate transport via proton symport | H+ [extracellular space] + Palmitate [extracellular space] <-> H+ [cytosol] + Palmitate [cytosol] | several | - | LMI_RS04860 | -
oligopeptide-transporting ATPase | H2O [cytosol] + ATP [cytosol] + ala-L-asp-L [extracellular space] -> ADP [cytosol] + Phosphate [cytosol] + H+ [cytosol] + ala-L-asp-L [cytosol] | several | 3.6.3.23, 3.A.1.5.- | LMI_RS09540 | -
Branched chain amino acid:H+ symporter (Isoleucine) | H+ [extracellular space] + L-Isoleucine [extracellular space] <-> H+ [cytosol] + L-Isoleucine [cytosol] | several | - | LMI_RS00890 | -
Gly-Phe ABC transporters | H2O [cytosol] + ATP [cytosol] + Gly-Phe [extracellular space] -> ADP [cytosol] + Phosphate [cytosol] + H+ [cytosol] + Gly-Phe [cytosol] | several | 3.A.1.5.- | LMI_RS09540 | -
SERt2 | L-Serine [extracellular space] + H+ [extracellular space] <-> L-Serine [cytosol] + H+ [cytosol] | several | 2.A.42.-.- | LMI_RS08655 | -
Butyro-betaine ABC transport | H2O [cytosol] + ATP [cytosol] + Butyro-betaine [extracellular space] -> ADP [cytosol] + Phosphate [cytosol] + H+ [cytosol] + Butyro-betaine [cytosol] | several | - | LMI_RS14060 | -
Gly-Cys ABC transporters | H2O [cytosol] + ATP [cytosol] + Gly-Cys [extracellular space] -> ADP [cytosol] + Phosphate [cytosol] + H+ [cytosol] + Gly-Cys [cytosol] | several | 3.A.1.5.- | LMI_RS09540 | -
oligopeptide-transporting ATPase | H2O [cytosol] + ATP [cytosol] + Gly-Gln [extracellular space] -> ADP [cytosol] + Phosphate [cytosol] + H+ [cytosol] + Gly-Gln [cytosol] | several | 3.6.3.23, 3.A.1.5.- | LMI_RS09540 | -
Arsenate transporter | Arsenate [cytosol] -> Arsenate [extracellular space] | several | - | LMI_RS09270 | -
Inorganic phosphate transporter | Phosphate [cytosol] + H+ [cytosol] -> Phosphate [extracellular space] + H+ [extracellular space] | several | 2.A.20.-.- | LMI_RS00135 and LMI_RS12860 | -
ZN2t4 | Zn2+ [cytosol] + H+ [extracellular space] + K+ [extracellular space] <-> Zn2+ [extracellular space] + H+ [cytosol] + K+ [cytosol] | several | - | LMI_RS13320 | -
Gly-Try ABC transporters | H2O [cytosol] + ATP [cytosol] + Gly-Tyr [extracellular space] -> ADP [cytosol] + Phosphate [cytosol] + H+ [cytosol] + Gly-Tyr [cytosol] | several | 3.A.1.5.- | LMI_RS09540 | -
Proton sodium antiport | H+ [cytosol] + Na+ [extracellular space] <-> H+ [extracellular space] + Na+ [cytosol] | several | - | (LMI_RS05570 and LMI_RS09670) or (LMI_RS05570 and LMI_RS09670) | -
Tetradecanoate transport via proton symport | H+ [extracellular space] + Myristic acid [extracellular space] <-> H+ [cytosol] + Myristic acid [cytosol] | several | - | LMI_RS04860 | -
cobalt transport in/out via permease (no H+) | Co2+ [cytosol] <-> Co2+ [extracellular space] | several | - | LMI_RS02535 and LMI_RS00535 | -
arsenobetaine transport in via ABC system | H2O [cytosol] + ATP [cytosol] + ARSENOBETAINE [extracellular space] -> ADP [cytosol] + Phosphate [cytosol] + H+ [cytosol] + ARSENOBETAINE [cytosol] | several | - | LMI_RS14060 | -
L-methionine S-oxide transport via ABC system | H2O [cytosol] + ATP [cytosol] + L-Methionine S-oxide [extracellular space] -> ADP [cytosol] + Phosphate [cytosol] + H+ [cytosol] + L-Methionine S-oxide [cytosol] | several | - | LMI_RS04375 and LMI_RS04380 | -
chlorideion transport out via diffusion | Cl- [cytosol] <-> Cl- [extracellular space] | several | - | LMI_RS04045 | -
oligopeptide-transporting ATPase | H2O [cytosol] + ATP [cytosol] + Ala-Leu [extracellular space] -> ADP [cytosol] + Phosphate [cytosol] + H+ [cytosol] + Ala-Leu [cytosol] | several | 3.6.3.23, 3.A.1.5.- | LMI_RS09540 | -
cadminum transport out via antiport | H+ [extracellular space] + K+ [extracellular space] + Cd2+ [cytosol] <-> H+ [cytosol] + K+ [cytosol] + Cd2+ [extracellular space] | several | - | LMI_RS13320 | -
oligopeptide-transporting ATPase | H2O [cytosol] + ATP [cytosol] + gly-asp-L [extracellular space] -> ADP [cytosol] + Phosphate [cytosol] + H+ [cytosol] + gly-asp-L [cytosol] | several | 3.6.3.23 | LMI_RS09540 | -
Hypoxanthine ion-coupled transport | H+ [extracellular space] + HYXN [extracellular space] <-> H+ [cytosol] + HYXN [cytosol] | several | - | LMI_RS13935 | -
Dipeptide transport via ABC system (gly-pro-L) | H2O [cytosol] + ATP [cytosol] + gly-pro-L [extracellular space] -> ADP [cytosol] + Phosphate [cytosol] + H+ [cytosol] + gly-pro-L [cytosol] | several | 3.A.1.5.- | LMI_RS09540 | -
sulfate transport in via proton symport | Sulfate [extracellular space] + H+ [extracellular space] <-> Sulfate [cytosol] + H+ [cytosol] | several | 2.A.53.-.- | LMI_RS01800 | -
cytochrome-c oxidase (H+/e- = 2) | 0.5 O2 [cytosol] + 6 H+ [cytosol] + 2 Cytochrome c2+ [cytosol] <-> H2O [cytosol] + 4 H+ [extracellular space] + 2 Cytochrome c3+ [cytosol] | several | 1.9.3.1 | LMI_RS00455 and LMI_RS00440 and LMI_RS00445 | -
Gly-Leu ABC transporters | H2O [cytosol] + ATP [cytosol] + Gly-Leu [extracellular space] -> ADP [cytosol] + Phosphate [cytosol] + H+ [cytosol] + Gly-Leu [cytosol] | several | 3.A.1.5.- | LMI_RS09540 | -
O2 transport via diffusion | O2 [extracellular space] <-> O2 [cytosol] | several | - | - | -
Dipeptide transport via ABC system (gly-glu) | H2O [cytosol] + ATP [cytosol] + gly-glu-L [extracellular space] -> ADP [cytosol] + Phosphate [cytosol] + H+ [cytosol] + gly-glu-L [cytosol] | several | - | LMI_RS09540 | -
L-valine transport in via proton symport | H+ [extracellular space] + L-Valine [extracellular space] <-> H+ [cytosol] + L-Valine [cytosol] | several | - | LMI_RS00890 | -
oligopeptide-transporting ATPase | H2O [cytosol] + ATP [cytosol] + Ala-Gln [extracellular space] -> ADP [cytosol] + Phosphate [cytosol] + H+ [cytosol] + Ala-Gln [cytosol] | several | 3.6.3.23, 3.A.1.5.- | LMI_RS09540 | -
Dipeptide transport via ABC system (met-ala) | H2O [cytosol] + ATP [cytosol] + met-L-ala-L [extracellular space] -> ADP [cytosol] + Phosphate [cytosol] + H+ [cytosol] + met-L-ala-L [cytosol] | several | 3.A.1.5.- | LMI_RS09540 | -
Dipeptide transport via ABC system (gly-asn) | H2O [cytosol] + ATP [cytosol] + gly-asn-L [extracellular space] -> ADP [cytosol] + Phosphate [cytosol] + H+ [cytosol] + gly-asn-L [cytosol] | several | 3.A.1.5.- | LMI_RS09540 | -
Octadecanoate transport via proton symport | H+ [extracellular space] + ocdca [extracellular space] <-> H+ [cytosol] + ocdca [cytosol] | several | - | LMI_RS04860 | -
oligopeptide-transporting ATPase | H2O [cytosol] + ATP [cytosol] + Ala-His [extracellular space] -> ADP [cytosol] + Phosphate [cytosol] + H+ [cytosol] + Ala-His [cytosol] | several | 3.6.3.23, 3.A.1.5.- | LMI_RS09540 | -
CO2 transporter via diffusion | CO2 [extracellular space] <-> CO2 [cytosol] | several | - | - | -
Ammonia transport via diffusion | NH3 [extracellular space] -> NH3 [cytosol] | several | - | - | -
Copper transport via ABC system | H2O [cytosol] + ATP [cytosol] + Cu2+ [extracellular space] -> ADP [cytosol] + Phosphate [cytosol] + Cu2+ [cytosol] + H+ [cytosol] | several | - | LMI_RS10650 and LMI_RS12440 and LMI_RS03670 | -
Copper-transporting ATPase | H2O [cytosol] + ATP [cytosol] + Cu2+ [cytosol] -> ADP [cytosol] + Phosphate [cytosol] + Cu2+ [extracellular space] + H+ [cytosol] | several | 3.6.3.-, 3.6.3.4, 3.A.3.-.- | LMI_RS10650 and LMI_RS12440 and LMI_RS03670 | -
Mg2+-importing ATPase | H2O [cytosol] + ATP [cytosol] + Mg [extracellular space] -> ADP [cytosol] + Phosphate [cytosol] + H+ [cytosol] + Mg [cytosol] | several | 3.6.3.2, 7.2.2.m | - | -
magnesium transport in/out via permease (no H+) | Mg [cytosol] <-> Mg [extracellular space] | several | 1.A.35.-.- | LMI_RS02535 and LMI_RS00535 | -
EX_pro_L_e | L-Proline [cytosol] <-> L-Proline [extracellular space] | several | - | LMI_RS11250 and LMI_RS14290 | -
L-proline transport in via proton symport | H+ [extracellular space] + L-Proline [extracellular space] <-> H+ [cytosol] + L-Proline [cytosol] | several | - | LMI_RS11250 and LMI_RS14290 | -